# Valine, leucine and isoleucine degradation - Chlamydia trachomatis A/363
KEGG pathway ctrq00280
Organism: Chlamydia trachomatis A/363 (Prokaryotes > Bacteria > Chlamydiota > Chlamydia)
Genes are placed on KEGG's reference pathway by orthology. The organism may not use every step.
Class: Metabolism > Amino acid metabolism

Reactions
  4-Methyl-2-oxopentanoate + Thiamin diphosphate => 3-Methyl-1-hydroxybutyl-ThPP. 4-Methyl-2-oxopentanoate + Thiamin diphosphate <=> 3-Methyl-1-hydroxybutyl-ThPP + CO2 (R07601, EC 1.2.4.4). Catalysed by 2-oxoisovalerate dehydrogenase E1 component: A363_00363.
  3-Methyl-1-hydroxybutyl-ThPP + Enzyme N6-(lipoyl)lysine <=> [Dihydrolipoyllysine-residue (2-methylpropanoyl)transferase] S-(3-methylbutanoyl)dihydrolipoyllysine + Thiamin diphosphate (R07602, EC 1.2.4.4). Catalysed by 2-oxoisovalerate dehydrogenase E1 component: A363_00363.
  Enzyme N6-(dihydrolipoyl)lysine => Enzyme N6-(lipoyl)lysine. Enzyme N6-(dihydrolipoyl)lysine + NAD+ <=> Enzyme N6-(lipoyl)lysine + NADH + H+ (R07618, EC 1.8.1.4). Catalysed by dihydrolipoyl dehydrogenase: A363_00599.
  L-Leucine <=> 4-Methyl-2-oxopentanoate. L-Leucine + H2O + NAD+ <=> 4-Methyl-2-oxopentanoate + Ammonia + NADH + H+ (R01088, EC 1.4.1.9). Catalysed by leucine dehydrogenase: A363_00835.
  3-Methyl-2-oxobutanoic acid + Thiamin diphosphate => 2-Methyl-1-hydroxypropyl-ThPP. 3-Methyl-2-oxobutanoic acid + Thiamin diphosphate <=> 2-Methyl-1-hydroxypropyl-ThPP + CO2 (R07599, EC 1.2.4.4). Catalysed by 2-oxoisovalerate dehydrogenase E1 component: A363_00363.
  2-Methyl-1-hydroxypropyl-ThPP + Enzyme N6-(lipoyl)lysine <=> [Dihydrolipoyllysine-residue (2-methylpropanoyl)transferase] S-(2-methylpropanoyl)dihydrolipoyllysine + Thiamin diphosphate (R07600, EC 1.2.4.4). Catalysed by 2-oxoisovalerate dehydrogenase E1 component: A363_00363.
  (S)-3-Methyl-2-oxopentanoic acid + Thiamin diphosphate => 2-Methyl-1-hydroxybutyl-ThPP. (S)-3-Methyl-2-oxopentanoic acid + Thiamin diphosphate <=> 2-Methyl-1-hydroxybutyl-ThPP + CO2 (R07603, EC 1.2.4.4). Catalysed by 2-oxoisovalerate dehydrogenase E1 component: A363_00363.
  Enzyme N6-(lipoyl)lysine + 2-Methyl-1-hydroxybutyl-ThPP => [Dihydrolipoyllysine-residue (2-methylpropanoyl)transferase] S-(2-methylbutanoyl)dihydrolipoyllysine + Thiamin diphosphate. 2-Methyl-1-hydroxybutyl-ThPP + Enzyme N6-(lipoyl)lysine <=> [Dihydrolipoyllysine-residue (2-methylpropanoyl)transferase] S-(2-methylbutanoyl)dihydrolipoyllysine + Thiamin diphosphate (R07604, EC 1.2.4.4). Catalysed by 2-oxoisovalerate dehydrogenase E1 component: A363_00363.
  L-Valine <=> 3-Methyl-2-oxobutanoic acid. L-Valine + H2O + NAD+ <=> 3-Methyl-2-oxobutanoic acid + Ammonia + NADH + H+ (R01434, EC 1.4.1.9). Catalysed by leucine dehydrogenase: A363_00835.
